Pentose and glucuronate interconversions in Cellulomonas flavigena DSM 20109
Subsystem of KBase model GCF_000092865.1, a genome-scale metabolic model of Cellulomonas flavigena DSM 20109. It holds 11 reactions and 11 genes.
The model file names no subsystems; reactions are grouped by the subsystem or pathway that their identifiers have in BiGG, VMH, KEGG or MetaCyc, so a group may be only a fragment of its pathway.

1. ATP:D-ribulose 5-phosphotransferase (rxn01114_c0), EC 2.7.1.16, 2.7.1.47
   ATP + D-Ribulose <-> ADP + H+ + D-Ribulose5-phosphate  (cytosol)
   Genes: CFLA_RS13920

2. D-xylose aldose-ketose-isomerase (rxn01044_c0), EC 5.3.1.5
   Xylose <-> D-Lyxulose  (cytosol)
   Genes: CFLA_RS03245

3. ATP:D-xylulose 5-phosphotransferase (rxn01199_c0), EC 2.7.1.17
   ATP + D-Lyxulose <-> ADP + H+ + D-Xylulose5-phosphate  (cytosol)
   Genes: CFLA_RS03240

4. L-ribulose-5-phosphate 4-epimerase (rxn04082_c0), EC 5.1.3.4
   L-ribulose-5-phosphate <-> D-Xylulose5-phosphate  (cytosol)
   Genes: CFLA_RS13915

5. UTP:alpha-D-glucose-1-phosphate uridylyltransferase (rxn00213_c0), EC 2.7.7.9
   UTP + Glucose-1-phosphate <-> PPi + UDP-glucose  (cytosol)
   Genes: CFLA_RS04225

6. D-Galacturonate aldose-ketose-isomerase (rxn01457_c0), EC 5.3.1.12
   D-Galacturonate <-> D-Tagaturonate  (cytosol)
   Genes: CFLA_RS15225 and CFLA_RS04415

7. D-Mannonate:NAD+ 5-oxidoreductase (rxn01775_c0), EC 1.1.1.57
   NAD + D-Mannonate <-> NADH + H+ + D-Fructuronate  (cytosol)
   Genes: CFLA_RS15235

8. D-glucuronate aldose-ketose-isomerase (rxn01080_c0), EC 5.3.1.12
   Glucuronate <-> D-Fructuronate  (cytosol)
   Genes: CFLA_RS15225 and CFLA_RS04415

9. L-Arabitol:NADP+ 1-oxidoreductase (rxn01291_c0), EC 1.1.1.21
   NADP + L-Lyxitol <-> NADPH + H+ + L-Arabinose  (cytosol)
   Genes: CFLA_RS14325 and CFLA_RS09675

10. L-Arabinose aldose-ketose-isomerase (rxn01292_c0), EC 5.3.1.4
   L-Arabinose <-> L-Ribulose  (cytosol)
   Genes: CFLA_RS13910

11. ATP:L-ribulose 5-phosphotransferase (rxn01763_c0), EC 2.7.1.16
   ATP + L-Ribulose <-> ADP + H+ + L-ribulose-5-phosphate  (cytosol)
   Genes: CFLA_RS13920